One subsystem of AGORA2 Salmonella enterica subsp enterica serovar Heidelberg str CFSAN00326, a genome-scale metabolic model of Salmonella enterica subsp enterica serovar Heidelberg str CFSAN00326, version 2.01: 127 reactions and 9 genes.

reaction | equation | compartment | EC | gene rule | PMID
10-methyl-trans-undec-2-enoyl-ACPNAD+ oxidoreductase (A-specific) | 10-methyl-trans-undec-2-enoyl-ACP + H+ + NADH => 10-methyl-undecanoyl-ACP + NAD+ | cytosol | 1.3.1.9 | CFSAN00326_RS43310 | -
10-methyl-undecanoyl-ACPmalonyl-[acyl-carrier-protein] C-acyltransferase (decarboxylating) | 10-methyl-undecanoyl-ACP + H+ + Malonyl-[acyl-carrier protein] => 12-methyl-3-oxo-tridecanoyl-ACP + acyl carrier protein + CO2 | cytosol | 2.3.1.41 | CFSAN00326_RS28825 and CFSAN00326_RS28845 | -
12-methyl-3-oxo-tridecanoyl-ACPNADP+ oxidoreductase | 12-methyl-3-oxo-tridecanoyl-ACP + H+ + NADPH <=> 12-methyl-3-hydroxy-tridecanoyl-ACP + NADP+ | cytosol | 1.1.1.100 | CFSAN00326_RS36350 or CFSAN00326_RS28835 | -
Fatty-acyl-ACP synthase (n-C14:0ACP), reversed | acyl carrier protein + CO2 + H2O + Myristoyl-ACP (n-C14:0ACP) + 2 NADP+ => Dodecanoyl-ACP (n-C12:0ACP) + 3 H+ + Malonyl-[acyl-carrier protein] + 2 NADPH | cytosol | - | - | -
3-oxoacyl-[acyl-carrier-protein] synthase (n-C14:0) | Dodecanoyl-ACP (n-C12:0ACP) + H+ + Malonyl-[acyl-carrier protein] => 3-Oxotetradecanoyl-[acyl-carrier protein] + acyl carrier protein + CO2 | cytosol | 2.3.1.41 | (CFSAN00326_RS28825 and CFSAN00326_RS28845) or CFSAN00326_RS25560 | -
3-oxoacyl-[acyl-carrier-protein] reductase (n-C14:0) | 3-Oxotetradecanoyl-[acyl-carrier protein] + H+ + NADPH <=> (R)-3-Hydroxytetradecanoyl-[acyl-carrier protein] + NADP+ | cytosol | 1.1.1.100 | CFSAN00326_RS36350 or CFSAN00326_RS28835 | -
3-hydroxyacyl-[acyl-carrier-protein] dehydratase (n-C14:0) | (R)-3-Hydroxytetradecanoyl-[acyl-carrier protein] => H2O + trans-Tetradec-2-enoyl-[acyl-carrier protein] | cytosol | 4.2.1.59 | - | -
enoyl-[acyl-carrier-protein] reductase (NADH) (n-C14:0) | H+ + NADH + trans-Tetradec-2-enoyl-[acyl-carrier protein] => Myristoyl-ACP (n-C14:0ACP) + NAD+ | cytosol | 1.3.1.9 | CFSAN00326_RS43310 | -
3-oxoacyl-[acyl-carrier-protein] synthase (n-C16:0) | H+ + Malonyl-[acyl-carrier protein] + Myristoyl-ACP (n-C14:0ACP) => 3-Oxohexadecanoyl-[acyl-carrier protein] + acyl carrier protein + CO2 | cytosol | 2.3.1.41 | (CFSAN00326_RS28845 and CFSAN00326_RS28825) or CFSAN00326_RS25560 | -
3-oxoacyl-[acyl-carrier-protein] reductase (n-C16:0) | 3-Oxohexadecanoyl-[acyl-carrier protein] + H+ + NADPH <=> R-3-hydroxypalmitoyl-[acyl-carrier protein] + NADP+ | cytosol | 1.1.1.100 | CFSAN00326_RS36350 or CFSAN00326_RS28835 | -
3-hydroxyacyl-[acyl-carrier-protein] dehydratase (n-C16:0) | R-3-hydroxypalmitoyl-[acyl-carrier protein] => H2O + trans-Hexadec-2-enoyl-[acyl-carrier protein] | cytosol | 4.2.1.59 | - | -
enoyl-[acyl-carrier-protein] reductase (NADH) (n-C16:0) | H+ + NADH + trans-Hexadec-2-enoyl-[acyl-carrier protein] => NAD+ + Palmitoyl-ACP (n-C16:0ACP) | cytosol | 1.3.1.9 | CFSAN00326_RS43310 | -
3-oxoacyl-[acyl-carrier-protein] synthase (n-C18:0) | H+ + Malonyl-[acyl-carrier protein] + Palmitoyl-ACP (n-C16:0ACP) => 3-Oxooctadecanoyl-[acyl-carrier protein] + acyl carrier protein + CO2 | cytosol | 2.3.1.41 | CFSAN00326_RS28845 and CFSAN00326_RS28825 | -
3-oxoacyl-[acyl-carrier-protein] reductase (n-C18:0) | 3-Oxooctadecanoyl-[acyl-carrier protein] + H+ + NADPH <=> (R)-3-Hydroxyoctadecanoyl-[acyl-carrier protein] + NADP+ | cytosol | 1.1.1.100 | CFSAN00326_RS28835 or CFSAN00326_RS36350 | -
3-hydroxyacyl-[acyl-carrier-protein] dehydratase (n-C18:0) | (R)-3-Hydroxyoctadecanoyl-[acyl-carrier protein] => H2O + trans-octadec-2-enoyl-[acyl-carrier protein] | cytosol | 4.2.1.59 | - | -
enoyl-[acyl-carrier-protein] reductase (NADH) (n-C18:0) | H+ + NADH + trans-octadec-2-enoyl-[acyl-carrier protein] => NAD+ + Octadecanoyl-ACP (n-C18:0ACP) | cytosol | 1.3.1.9 | CFSAN00326_RS43310 | -
3-oxoacyl-[acyl-carrier-protein] synthase (n-C10:0) | H+ + Malonyl-[acyl-carrier protein] + Octanoyl-ACP (n-C8:0ACP) => 3-Oxodecanoyl-[acyl-carrier protein] + acyl carrier protein + CO2 | cytosol | 2.3.1.41 | (CFSAN00326_RS28845 and CFSAN00326_RS28825) or CFSAN00326_RS25560 | -
3-oxoacyl-[acyl-carrier-protein] reductase (n-C10:0) | 3-Oxodecanoyl-[acyl-carrier protein] + H+ + NADPH <=> (R)-3-Hydroxydecanoyl-[acyl-carrier protein] + NADP+ | cytosol | 1.1.1.100 | CFSAN00326_RS36350 or CFSAN00326_RS28835 | -
3-hydroxyacyl-[acyl-carrier-protein] dehydratase (n-C10:0) | (R)-3-Hydroxydecanoyl-[acyl-carrier protein] => H2O + trans-Dec-2-enoyl-[acyl-carrier protein] | cytosol | 4.2.1.59 | - | -
enoyl-[acyl-carrier-protein] reductase (NADH) (n-C10:0) | H+ + NADH + trans-Dec-2-enoyl-[acyl-carrier protein] => Decanoyl-ACP (n-C10:0ACP) + NAD+ | cytosol | 1.3.1.9 | CFSAN00326_RS43310 | -
3-oxoacyl-[acyl-carrier-protein] synthase (n-C12:0) | Decanoyl-ACP (n-C10:0ACP) + H+ + Malonyl-[acyl-carrier protein] => 3-Oxododecanoyl-[acyl-carrier protein] + acyl carrier protein + CO2 | cytosol | 2.3.1.41 | (CFSAN00326_RS28845 and CFSAN00326_RS28825) or CFSAN00326_RS25560 | -
3-oxoacyl-[acyl-carrier-protein] reductase (n-C12:0) | 3-Oxododecanoyl-[acyl-carrier protein] + H+ + NADPH <=> (R)-3-Hydroxydodecanoyl-[acyl-carrier protein] + NADP+ | cytosol | 1.1.1.100 | CFSAN00326_RS36350 or CFSAN00326_RS28835 | -
3-hydroxyacyl-[acyl-carrier-protein] dehydratase (n-C12:0) | (R)-3-Hydroxydodecanoyl-[acyl-carrier protein] => H2O + trans-Dodec-2-enoyl-[acyl-carrier protein] | cytosol | 4.2.1.59 | - | -
enoyl-[acyl-carrier-protein] reductase (NADH) (n-C12:0) | H+ + NADH + trans-Dodec-2-enoyl-[acyl-carrier protein] => Dodecanoyl-ACP (n-C12:0ACP) + NAD+ | cytosol | 1.3.1.9 | CFSAN00326_RS43310 | -
10-methyl-dodecanoyl-ACPmalonyl-[acyl-carrier-protein] C-acyltransferase (decarboxylating) | 10-methyl-dodecanoyl-ACP + H+ + Malonyl-[acyl-carrier protein] => 12-methyl-3-oxo-tetra-decanoyl-ACP + acyl carrier protein + CO2 | cytosol | 2.3.1.41 | CFSAN00326_RS28845 and CFSAN00326_RS28825 | -
12-methyl-3-oxo-tetra-decanoyl-ACPNADP+ oxidoreductase | 12-methyl-3-oxo-tetra-decanoyl-ACP + H+ + NADPH <=> 12-methyl-3-hydroxy-tetra-decanoyl-ACP + NADP+ | cytosol | 1.1.1.100 | CFSAN00326_RS28835 or CFSAN00326_RS36350 | -
12-methyl-3-hydroxy-tetra-decanoyl-ACP hydro-lyase | 12-methyl-3-hydroxy-tetra-decanoyl-ACP => 12-methyl-trans-tetra-dec-2-enoyl-ACP + H2O | cytosol | 4.2.1.59 | - | -
12-methyl-trans-tetra-dec-2-enoyl-ACPNAD+ oxidoreductase (A-specific) | 12-methyl-trans-tetra-dec-2-enoyl-ACP + H+ + NADH => 12-methyl-tetra-decanoyl-ACP + NAD+ | cytosol | 1.3.1.9 | CFSAN00326_RS43310 | -
12-methyl-tetra-decanoyl-ACPmalonyl-[acyl-carrier-protein] C-acyltransferase (decarboxylating) | 12-methyl-tetra-decanoyl-ACP + H+ + Malonyl-[acyl-carrier protein] => 14-methyl-3-oxo-hexa-decanoyl-ACP + acyl carrier protein + CO2 | cytosol | 2.3.1.41 | CFSAN00326_RS28845 and CFSAN00326_RS28825 | -
14-methyl-3-oxo-hexa-decanoyl-ACPNADP+ oxidoreductase | 14-methyl-3-oxo-hexa-decanoyl-ACP + H+ + NADPH <=> 14-methyl-3-hydroxy-hexa-decanoyl-ACP + NADP+ | cytosol | 1.1.1.100 | CFSAN00326_RS28835 or CFSAN00326_RS36350 | -
14-methyl-3-hydroxy-hexa-decanoyl-ACP hydro-lyase | 14-methyl-3-hydroxy-hexa-decanoyl-ACP => 14-methyl-trans-hexa-dec-2-enoyl-ACP + H2O | cytosol | 4.2.1.59 | - | -
14-methyl-trans-hexa-dec-2-enoyl-ACPNAD+ oxidoreductase (A-specific) | 14-methyl-trans-hexa-dec-2-enoyl-ACP + H+ + NADH => 14-methyl-hexa-decanoyl-ACP + NAD+ | cytosol | 1.3.1.9 | CFSAN00326_RS43310 | -
11-methyl-dodecanoyl-ACPmalonyl-[acyl-carrier-protein] C-acyltransferase (decarboxylating) | 11-methyl-dodecanoyl-ACP + H+ + Malonyl-[acyl-carrier protein] => 13-methyl-3-oxo-tetra-decanoyl-ACP + acyl carrier protein + CO2 | cytosol | 2.3.1.41 | CFSAN00326_RS28845 and CFSAN00326_RS28825 | -
13-methyl-3-oxo-tetra-decanoyl-ACPNADP+ oxidoreductase | 13-methyl-3-oxo-tetra-decanoyl-ACP + H+ + NADPH <=> 13-methyl-3-hydroxy-tetra-decanoyl-ACP + NADP+ | cytosol | 1.1.1.100 | CFSAN00326_RS28835 or CFSAN00326_RS36350 | -
13-methyl-3-hydroxy-tetra-decanoyl-ACP hydro-lyase | 13-methyl-3-hydroxy-tetra-decanoyl-ACP => 13-methyl-trans-tetra-dec-2-enoyl-ACP + H2O | cytosol | 4.2.1.59 | - | -
13-methyl-trans-tetra-dec-2-enoyl-ACPNAD+ oxidoreductase (A-specific) | 13-methyl-trans-tetra-dec-2-enoyl-ACP + H+ + NADH => 13-methyl-tetra-decanoyl-ACP + NAD+ | cytosol | 1.3.1.9 | CFSAN00326_RS43310 | -
13-methyl-tetra-decanoyl-ACPmalonyl-[acyl-carrier-protein] C-acyltransferase (decarboxylating) | 13-methyl-tetra-decanoyl-ACP + H+ + Malonyl-[acyl-carrier protein] => 15-methyl-3-oxo-hexa-decanoyl-ACP + acyl carrier protein + CO2 | cytosol | 2.3.1.41 | CFSAN00326_RS28825 and CFSAN00326_RS28845 | -
15-methyl-3-oxo-hexa-decanoyl-ACPNADP+ oxidoreductase | 15-methyl-3-oxo-hexa-decanoyl-ACP + H+ + NADPH <=> 15-methyl-3-hydroxy-hexa-decanoyl-ACP + NADP+ | cytosol | 1.1.1.100 | CFSAN00326_RS36350 or CFSAN00326_RS28835 | -
15-methyl-3-hydroxy-hexa-decanoyl-ACP hydro-lyase | 15-methyl-3-hydroxy-hexa-decanoyl-ACP => 15-methyl-trans-hexa-dec-2-enoyl-ACP + H2O | cytosol | 4.2.1.59 | - | -
15-methyl-trans-hexa-dec-2-enoyl-ACPNAD+ oxidoreductase (A-specific) | 15-methyl-trans-hexa-dec-2-enoyl-ACP + H+ + NADH => 15-methyl-hexa-decanoyl-ACP + NAD+ | cytosol | 1.3.1.9 | CFSAN00326_RS43310 | -
12-methyl-tridecanoyl-ACPmalonyl-[acyl-carrier-protein] C-acyltransferase (decarboxylating) | 12-methyl-tridecanoyl-ACP + H+ + Malonyl-[acyl-carrier protein] => 14-methyl-3-oxo-pentadecanoyl-ACP + acyl carrier protein + CO2 | cytosol | 2.3.1.41 | CFSAN00326_RS28845 and CFSAN00326_RS28825 | -
14-methyl-3-oxo-pentadecanoyl-ACPNADP+ oxidoreductase | 14-methyl-3-oxo-pentadecanoyl-ACP + H+ + NADPH <=> 14-methyl-3-hydroxy-pentadecanoyl-ACP + NADP+ | cytosol | 1.1.1.100 | CFSAN00326_RS28835 or CFSAN00326_RS36350 | -
2-methylpropionyl-ACPmalonyl-[acyl-carrier-protein] C-acyltransferase (decarboxylating) | 2-methylpropionyl-ACP,isobutyryl-ACP + H+ + Malonyl-[acyl-carrier protein] => 4-methyl-3-oxo-pentanoyl-ACP + acyl carrier protein + CO2 | cytosol | 2.3.1.41 | CFSAN00326_RS28845 and CFSAN00326_RS28825 | -
4-methyl-3-oxo-pentanoyl-ACPNADP+ oxidoreductase | 4-methyl-3-oxo-pentanoyl-ACP + H+ + NADPH <=> 4-methyl-3-hydroxy-pentanoyl-ACP + NADP+ | cytosol | 1.1.1.100 | CFSAN00326_RS28835 or CFSAN00326_RS36350 | -
3-methylbutanoyl-ACPmalonyl-[acyl-carrier-protein] C-acyltransferase (decarboxylating) | 3-methylbutanoyl-ACP,isovaleryl-ACP + H+ + Malonyl-[acyl-carrier protein] => 5-methyl-3-oxo-hexanoyl-ACP + acyl carrier protein + CO2 | cytosol | 2.3.1.41 | CFSAN00326_RS28825 and CFSAN00326_RS28845 | -
5-methyl-3-oxo-hexanoyl-ACPNADP+ oxidoreductase | 5-methyl-3-oxo-hexanoyl-ACP + H+ + NADPH <=> 5-methyl-3-hydroxy-hexanoyl-ACP + NADP+ | cytosol | 1.1.1.100 | CFSAN00326_RS28835 or CFSAN00326_RS36350 | -
5-methyl-3-hydroxy-hexanoyl-ACP hydro-lyase | 5-methyl-3-hydroxy-hexanoyl-ACP => 5-methyl-trans-hex-2-enoyl-ACP + H2O | cytosol | 4.2.1.59 | - | -
5-methyl-trans-hex-2-enoyl-ACPNAD+ oxidoreductase (A-specific) | 5-methyl-trans-hex-2-enoyl-ACP + H+ + NADH => 5-methyl-hexanoyl-ACP + NAD+ | cytosol | 1.3.1.9 | CFSAN00326_RS43310 | -
5-methyl-hexanoyl-ACPmalonyl-[acyl-carrier-protein] C-acyltransferase (decarboxylating) | 5-methyl-hexanoyl-ACP + H+ + Malonyl-[acyl-carrier protein] => 7-methyl-3-oxo-octanoyl-ACP + acyl carrier protein + CO2 | cytosol | 2.3.1.41 | CFSAN00326_RS28825 and CFSAN00326_RS28845 | -
7-methyl-3-oxo-octanoyl-ACPNADP+ oxidoreductase | 7-methyl-3-oxo-octanoyl-ACP + H+ + NADPH <=> 7-methyl-3-hydroxy-octanoyl-ACP + NADP+ | cytosol | 1.1.1.100 | CFSAN00326_RS36350 or CFSAN00326_RS28835 | -
7-methyl-3-hydroxy-octanoyl-ACP hydro-lyase | 7-methyl-3-hydroxy-octanoyl-ACP => 7-methyl-trans-oct-2-enoyl-ACP + H2O | cytosol | 4.2.1.59 | - | -
7-methyl-trans-oct-2-enoyl-ACPNAD+ oxidoreductase (A-specific) | 7-methyl-trans-oct-2-enoyl-ACP + H+ + NADH => 7-methyl-octanoyl-ACP + NAD+ | cytosol | 1.3.1.9 | CFSAN00326_RS43310 | -
7-methyl-octanoyl-ACPmalonyl-[acyl-carrier-protein] C-acyltransferase (decarboxylating) | 7-methyl-octanoyl-ACP + H+ + Malonyl-[acyl-carrier protein] => 9-methyl-3-oxo-decanoyl-ACP + acyl carrier protein + CO2 | cytosol | 2.3.1.41 | CFSAN00326_RS28845 and CFSAN00326_RS28825 | -
9-methyl-3-oxo-decanoyl-ACPNADP+ oxidoreductase | 9-methyl-3-oxo-decanoyl-ACP + H+ + NADPH <=> 9-methyl-3-hydroxy-decanoyl-ACP + NADP+ | cytosol | 1.1.1.100 | CFSAN00326_RS36350 or CFSAN00326_RS28835 | -
9-methyl-3-hydroxy-decanoyl-ACP hydro-lyase | 9-methyl-3-hydroxy-decanoyl-ACP => 9-methyl-trans-dec-2-enoyl-ACP + H2O | cytosol | 4.2.1.59 | - | -
9-methyl-trans-dec-2-enoyl-ACPNAD+ oxidoreductase (A-specific) | 9-methyl-trans-dec-2-enoyl-ACP + H+ + NADH => 9-methyl-decanoyl-ACP + NAD+ | cytosol | 1.3.1.9 | CFSAN00326_RS43310 | -
9-methyl-decanoyl-ACPmalonyl-[acyl-carrier-protein] C-acyltransferase (decarboxylating) | 9-methyl-decanoyl-ACP + H+ + Malonyl-[acyl-carrier protein] => 11-methyl-3-oxo-dodecanoyl-ACP + acyl carrier protein + CO2 | cytosol | 2.3.1.41 | CFSAN00326_RS28845 and CFSAN00326_RS28825 | -
11-methyl-3-oxo-dodecanoyl-ACPNADP+ oxidoreductase | 11-methyl-3-oxo-dodecanoyl-ACP + H+ + NADPH <=> 11-methyl-3-hydroxy-dodecanoyl-ACP + NADP+ | cytosol | 1.1.1.100 | CFSAN00326_RS28835 or CFSAN00326_RS36350 | -
11-methyl-3-hydroxy-dodecanoyl-ACP hydro-lyase | 11-methyl-3-hydroxy-dodecanoyl-ACP => 11-methyl-trans-dodec-2-enoyl-ACP + H2O | cytosol | 4.2.1.59 | - | -
11-methyl-trans-dodec-2-enoyl-ACPNAD+ oxidoreductase (A-specific) | 11-methyl-trans-dodec-2-enoyl-ACP + H+ + NADH => 11-methyl-dodecanoyl-ACP + NAD+ | cytosol | 1.3.1.9 | CFSAN00326_RS43310 | -
4-methyl-3-oxo-hexanoyl-ACPmalonyl-[acyl-carrier-protein] C-acyltransferase (decarboxylating) | 2-methylbutanoyl-ACP,2-methylbutyryl-ACP + H+ + Malonyl-[acyl-carrier protein] => 4-methyl-3-oxo-hexanoyl-ACP + acyl carrier protein + CO2 | cytosol | 2.3.1.41 | CFSAN00326_RS28845 and CFSAN00326_RS28825 | -
4-methyl-3-oxo-hexanoyl-ACPNADP+ oxidoreductase | 4-methyl-3-oxo-hexanoyl-ACP + H+ + NADPH <=> 4-methyl-3-hydroxy-hexanoyl-ACP + NADP+ | cytosol | 1.1.1.100 | CFSAN00326_RS36350 or CFSAN00326_RS28835 | -
4-methyl-3-hydroxy-hexanoyl-ACP hydro-lyase | 4-methyl-3-hydroxy-hexanoyl-ACP => 4-methyl-trans-hex-2-enoyl-ACP + H2O | cytosol | 4.2.1.59 | - | -
4-methyl-trans-hex-2-enoyl-ACPNAD+ oxidoreductase (A-specific) | 4-methyl-trans-hex-2-enoyl-ACP + H+ + NADH => 4-methyl-hexanoyl-ACP + NAD+ | cytosol | 1.3.1.9 | CFSAN00326_RS43310 | -
4-methyl-hexanoyl-ACPmalonyl-[acyl-carrier-protein] C-acyltransferase (decarboxylating) | 4-methyl-hexanoyl-ACP + H+ + Malonyl-[acyl-carrier protein] => 6-methyl-3-oxo-octanoyl-ACP + acyl carrier protein + CO2 | cytosol | 2.3.1.41 | CFSAN00326_RS28845 and CFSAN00326_RS28825 | -
6-methyl-3-oxo-octanoyl-ACPNADP+ oxidoreductase | 6-methyl-3-oxo-octanoyl-ACP + H+ + NADPH <=> 6-methyl-3-hydroxy-octanoyl-ACP + NADP+ | cytosol | 1.1.1.100 | CFSAN00326_RS36350 or CFSAN00326_RS28835 | -
6-methyl-3-hydroxy-octanoyl-ACP hydro-lyase | 6-methyl-3-hydroxy-octanoyl-ACP => 6-methyl-trans-oct-2-enoyl-ACP + H2O | cytosol | 4.2.1.59 | - | -
6-methyl-trans-oct-2-enoyl-ACPNAD+ oxidoreductase (A-specific) | 6-methyl-trans-oct-2-enoyl-ACP + H+ + NADH => 6-methyl-octanoyl-ACP + NAD+ | cytosol | 1.3.1.9 | CFSAN00326_RS43310 | -
6-methyl-octanoyl-ACPmalonyl-[acyl-carrier-protein] C-acyltransferase (decarboxylating) | 6-methyl-octanoyl-ACP + H+ + Malonyl-[acyl-carrier protein] => 8-methyl-3-oxo-decanoyl-ACP + acyl carrier protein + CO2 | cytosol | 2.3.1.41 | CFSAN00326_RS28845 and CFSAN00326_RS28825 | -
8-methyl-3-oxo-decanoyl-ACPNADP+ oxidoreductase | 8-methyl-3-oxo-decanoyl-ACP + H+ + NADPH <=> 8-methyl-3-hydroxy-decanoyl-ACP + NADP+ | cytosol | 1.1.1.100 | CFSAN00326_RS36350 or CFSAN00326_RS28835 | -
8-methyl-3-hydroxy-decanoyl-ACP hydro-lyase | 8-methyl-3-hydroxy-decanoyl-ACP => 8-methyl-trans-dec-2-enoyl-ACP + H2O | cytosol | 4.2.1.59 | - | -
8-methyl-trans-dec-2-enoyl-ACPNAD+ oxidoreductase (A-specific) | 8-methyl-trans-dec-2-enoyl-ACP + H+ + NADH => 8-methyl-decanoyl-ACP + NAD+ | cytosol | 1.3.1.9 | CFSAN00326_RS43310 | -
8-methyl-decanoyl-ACPmalonyl-[acyl-carrier-protein] C-acyltransferase (decarboxylating) | 8-methyl-decanoyl-ACP + H+ + Malonyl-[acyl-carrier protein] => 10-methyl-3-oxo-dodecanoyl-ACP + acyl carrier protein + CO2 | cytosol | 2.3.1.41 | CFSAN00326_RS28845 and CFSAN00326_RS28825 | -
10-methyl-3-oxo-dodecanoyl-ACPNADP+ oxidoreductase | 10-methyl-3-oxo-dodecanoyl-ACP + H+ + NADPH <=> 10-methyl-3-hydroxy-dodecanoyl-ACP + NADP+ | cytosol | 1.1.1.100 | CFSAN00326_RS36350 or CFSAN00326_RS28835 | -
10-methyl-3-hydroxy-dodecanoyl-ACP hydro-lyase | 10-methyl-3-hydroxy-dodecanoyl-ACP => 10-methyl-trans-dodec-2-enoyl-ACP + H2O | cytosol | 4.2.1.59 | - | -
10-methyl-trans-dodec-2-enoyl-ACPNAD+ oxidoreductase (A-specific) | 10-methyl-trans-dodec-2-enoyl-ACP + H+ + NADH => 10-methyl-dodecanoyl-ACP + NAD+ | cytosol | 1.3.1.9 | CFSAN00326_RS43310 | -
4-methyl-pentanoyl-ACPmalonyl-[acyl-carrier-protein] C-acyltransferase (decarboxylating) | 4-methyl-pentanoyl-ACP + H+ + Malonyl-[acyl-carrier protein] => 6-methyl-3-oxo-heptanoyl-ACP + acyl carrier protein + CO2 | cytosol | 2.3.1.41 | CFSAN00326_RS28825 and CFSAN00326_RS28845 | -
6-methyl-3-oxo-heptanoyl-ACPNADP+ oxidoreductase | 6-methyl-3-oxo-heptanoyl-ACP + H+ + NADPH <=> 6-methyl-3-hydroxy-heptanoyl-ACP + NADP+ | cytosol | 1.1.1.100 | CFSAN00326_RS28835 or CFSAN00326_RS36350 | -
3-oxoacyl-[acyl-carrier-protein] synthase (n-C6:0) | Butyryl-ACP (n-C4:0ACP) + H+ + Malonyl-[acyl-carrier protein] => 3-Oxohexanoyl-[acyl-carrier protein] + acyl carrier protein + CO2 | cytosol | 2.3.1.41 | (CFSAN00326_RS28825 and CFSAN00326_RS28845) or CFSAN00326_RS25560 | -
3-oxoacyl-[acyl-carrier-protein] reductase (n-C6:0) | 3-Oxohexanoyl-[acyl-carrier protein] + H+ + NADPH <=> (R)-3-Hydroxyhexanoyl-[acyl-carrier protein] + NADP+ | cytosol | 1.1.1.100 | CFSAN00326_RS28835 or CFSAN00326_RS36350 | -
3-hydroxyacyl-[acyl-carrier-protein] dehydratase (n-C6:0) | (R)-3-Hydroxyhexanoyl-[acyl-carrier protein] => H2O + trans-Hex-2-enoyl-[acyl-carrier protein] | cytosol | 4.2.1.59 | - | -
enoyl-[acyl-carrier-protein] reductase (NADH) (n-C6:0) | H+ + NADH + trans-Hex-2-enoyl-[acyl-carrier protein] => Hexanoyl-ACP (n-C6:0ACP) + NAD+ | cytosol | 1.3.1.9 | CFSAN00326_RS43310 | -
3-oxoacyl-[acyl-carrier-protein] synthase (n-C8:0) | H+ + Hexanoyl-ACP (n-C6:0ACP) + Malonyl-[acyl-carrier protein] => 3-Oxooctanoyl-[acyl-carrier protein] + acyl carrier protein + CO2 | cytosol | 2.3.1.41 | (CFSAN00326_RS28845 and CFSAN00326_RS28825) or CFSAN00326_RS25560 | -
3-oxoacyl-[acyl-carrier-protein] reductase (n-C8:0) | 3-Oxooctanoyl-[acyl-carrier protein] + H+ + NADPH <=> (R)-3-Hydroxyoctanoyl-[acyl-carrier protein] + NADP+ | cytosol | 1.1.1.100 | CFSAN00326_RS28835 or CFSAN00326_RS36350 | -
3-hydroxyacyl-[acyl-carrier-protein] dehydratase (n-C8:0) | (R)-3-Hydroxyoctanoyl-[acyl-carrier protein] => H2O + trans-Oct-2-enoyl-[acyl-carrier protein] | cytosol | 4.2.1.59 | - | -
enoyl-[acyl-carrier-protein] reductase (NADH) (n-C8:0) | H+ + NADH + trans-Oct-2-enoyl-[acyl-carrier protein] => NAD+ + Octanoyl-ACP (n-C8:0ACP) | cytosol | 1.3.1.9 | CFSAN00326_RS43310 | -
6-methyl-heptanoyl-ACPmalonyl-[acyl-carrier-protein] C-acyltransferase (decarboxylating) | 6-methyl-heptanoyl-ACP + H+ + Malonyl-[acyl-carrier protein] => 8-methyl-3-oxo-nonanoyl-ACP + acyl carrier protein + CO2 | cytosol | 2.3.1.41 | CFSAN00326_RS28825 and CFSAN00326_RS28845 | -
8-methyl-3-oxo-nonanoyl-ACPNADP+ oxidoreductase | 8-methyl-3-oxo-nonanoyl-ACP + H+ + NADPH <=> 8-methyl-3-hydroxy-nonanoyl-ACP + NADP+ | cytosol | 1.1.1.100 | CFSAN00326_RS36350 or CFSAN00326_RS28835 | -
8-methyl-nonanoyl-ACPmalonyl-[acyl-carrier-protein] C-acyltransferase (decarboxylating) | 8-methyl-nonanoyl-ACP + H+ + Malonyl-[acyl-carrier protein] => 10-methyl-3-oxo-undecanoyl-ACP + acyl carrier protein + CO2 | cytosol | 2.3.1.41 | CFSAN00326_RS28825 and CFSAN00326_RS28845 | -
10-methyl-3-oxo-undecanoyl-ACPNADP+ oxidoreductase | 10-methyl-3-oxo-undecanoyl-ACP + H+ + NADPH <=> 10-methyl-3-hydroxy-undecanoyl-ACP + NADP+ | cytosol | 1.1.1.100 | CFSAN00326_RS28835 or CFSAN00326_RS36350 | -
beta-ketoacyl-ACP synthase | Acetyl-ACP + H+ + Malonyl-[acyl-carrier protein] => acyl carrier protein + Acetoacetyl-ACP + CO2 | cytosol | 2.3.1.41 | (CFSAN00326_RS28845 and CFSAN00326_RS28825) or CFSAN00326_RS25560 | -
3-oxoacyl-[acyl-carrier-protein] reductase (n-C4:0) | Acetoacetyl-ACP + H+ + NADPH <=> (3R)-3-Hydroxyacyl-[acyl-carrier protein] + NADP+ | cytosol | 1.1.1.100 | CFSAN00326_RS36350 or CFSAN00326_RS28835 | -
3-hydroxyacyl-[acyl-carrier-protein] dehydratase (n-C4:0) | (3R)-3-Hydroxyacyl-[acyl-carrier protein] => But-2-enoyl-[acyl-carrier protein] + H2O | cytosol | 4.2.1.59 | - | -
enoyl-[acyl-carrier-protein] reductase (NADH) (n-C4:0) | But-2-enoyl-[acyl-carrier protein] + H+ + NADH => Butyryl-ACP (n-C4:0ACP) + NAD+ | cytosol | 1.3.1.9 | CFSAN00326_RS43310 | -
12-methyl-trans-tridec-2-enoyl-ACPNAD+ oxidoreductase (A-specific) | 12-methyl-trans-tridec-2-enoyl-ACP + H+ + NADH => 12-methyl-tridecanoyl-ACP + NAD+ | cytosol | 1.3.1.9 | CFSAN00326_RS43310 | -
14-methyl-trans-pentadec-2-enoyl-ACPNAD+ oxidoreductase (A-specific) | 14-methyl-trans-pentadec-2-enoyl-ACP + H+ + NADH => 14-methyl-pentadecanoyl-ACP + NAD+ | cytosol | 1.3.1.9 | CFSAN00326_RS43310 | -
4-methyl-trans-pent-2-enoyl-ACPNAD+ oxidoreductase (A-specific) | 4-methyl-trans-pent-2-enoyl-ACP + H+ + NADH => 4-methyl-pentanoyl-ACP + NAD+ | cytosol | 1.3.1.9 | CFSAN00326_RS43310 | -
6-methyl-trans-hept-2-enoyl-ACPNAD+ oxidoreductase (A-specific) | 6-methyl-trans-hept-2-enoyl-ACP + H+ + NADH => 6-methyl-heptanoyl-ACP + NAD+ | cytosol | 1.3.1.9 | CFSAN00326_RS43310 | -
8-methyl-trans-non-2-enoyl-ACPNAD+ oxidoreductase (A-specific) | 8-methyl-trans-non-2-enoyl-ACP + H+ + NADH => 8-methyl-nonanoyl-ACP + NAD+ | cytosol | 1.3.1.9 | CFSAN00326_RS43310 | -
3-hydroxyacyl-CoA dehydratase (3-hydroxyisobutyryl-CoA) | 2-Methylprop-2-enoyl-CoA + H2O => (S)-3-Hydroxyisobutyryl-CoA | cytosol | 4.2.1.17 | CFSAN00326_RS24495 or CFSAN00326_RS25510 | -
2-Methylprop-2-enoyl-CoA (2-Methylbut-2-enoyl-CoA) | 2-methylcrotonoyl-CoA(4-) + H2O <=> (2S,3S)-3-hydroxy-2-methylbutanoyl-CoA(4-) | cytosol | 4.2.1.17 | CFSAN00326_RS25510 or CFSAN00326_RS24495 | -
3-hydroxyacyl-CoA dehydrogenase (2-Methylacetoacetyl-CoA) | (2S,3S)-3-hydroxy-2-methylbutanoyl-CoA(4-) + NAD+ <=> 2-methylacetoacetyl-CoA(4-) + H+ + NADH | cytosol | 1.1.1.35 | (CFSAN00326_RS25510 or CFSAN00326_RS24495) and unknown gene | -
Fatty-Acid- Coenzyme A Ligase (Tetradecanoate) | ATP + CoA + tetradecanoate (n-C14:0) => AMP + Diphosphate + Tetradecanoyl-CoA (n-C14:0CoA) | cytosol | 6.2.1.3 | CFSAN00326_RS33245 | -
C160 Fatty Acid Activation | ATP + CoA + Hexadecanoate (n-C16:0) => AMP + Palmitoyl-CoA (n-C16:0CoA) + Diphosphate | cytosol | 6.2.1.3 | CFSAN00326_RS33245 | -
Fatty-Acid- Coenzyme A Ligase (Hexadecenoate) | ATP + CoA + Hexadecenoate (n-C16:1) <=> AMP + Hexadecenoyl-CoA (n-C16:1CoA) + Diphosphate | cytosol | - | CFSAN00326_RS33245 | -
C180 Fatty Acid Activation | ATP + CoA + octadecanoate (n-C18:0) => AMP + Diphosphate + Stearoyl-CoA (n-C18:0CoA) | cytosol | 6.2.1.3 | CFSAN00326_RS33245 | -
C181 Fatty Acid Activation | ATP + CoA + octadecenoate (n-C18:1) => AMP + Octadecenoyl-CoA (n-C18:1CoA) + Diphosphate | cytosol | 6.2.1.3 | CFSAN00326_RS33245 | -
fatty-acid--CoA ligase (ANTEISO15) | ATP + CoA + Fatty acid (Anteiso-C15:0) <=> fa4coa,Anteiso-C15:0 CoA Anteisopentadecanoyl-CoA + AMP + Diphosphate | cytosol | 6.2.1.3 | CFSAN00326_RS33245 | -
fatty-acid--CoA ligase (ANTEISO17) | ATP + CoA + Fatty acid (Anteiso-C17:0) <=> fa12coa,Anteiso-C17:0 CoA Anteisoheptadecanoyl-CoA + AMP + Diphosphate | cytosol | 6.2.1.3 | CFSAN00326_RS33245 | -
fatty-acid--CoA ligase (ISO14) | ATP + CoA + Fatty acid (Iso-C14:0) <=> AMP + fa1coa,Iso-C14:0 CoA Isotetradecanoyl-CoA + Diphosphate | cytosol | 6.2.1.3 | CFSAN00326_RS33245 | -
fatty-acid--CoA ligase (ISO15) | ATP + CoA + Fatty acid (Iso-C15:0) <=> AMP + fa3coa,Iso-C15:0 CoA Isopentadecanoyl-CoA + Diphosphate | cytosol | 6.2.1.3 | CFSAN00326_RS33245 | -
fatty-acid--CoA ligase (ISO16) | ATP + CoA + Fatty acid (iso-C16:0) <=> AMP + fa6coa,Iso-C16:0 CoA Isohexadecanoyl-CoA + Diphosphate | cytosol | 6.2.1.3 | CFSAN00326_RS33245 | -
fatty-acid--CoA ligase (ISO17) | ATP + CoA + Fatty acid (Iso-C17:0) <=> AMP + fa11coa, Iso-C17:0 CoA Isoheptadecanoyl-CoA + Diphosphate | cytosol | 6.2.1.3 | CFSAN00326_RS33245 | -
3-hydroxyacyl-CoA dehydrogenase (acetoacetyl-CoA) | Acetoacetyl-CoA + H+ + NADH <=> (S)-3-hydroxybutanoyl-CoA(4-) + NAD+ | cytosol | 1.1.1.35 | unknown gene and (CFSAN00326_RS24495 or CFSAN00326_RS25510) | -
3-hydroxyacyl-CoA dehydratase (3-hydroxybutanoyl-CoA) | (S)-3-hydroxybutanoyl-CoA(4-) <=> crotonoyl-CoA(4-) + H2O | cytosol | 4.2.1.17 | CFSAN00326_RS24495 or CFSAN00326_RS25510 | -
3-hydroxyacyl-CoA dehydrogenase (3-oxohexanoyl-CoA) | 3-Oxohexanoyl-CoA + H+ + NADH <=> (S)-3-Hydroxyhexanoyl-CoA + NAD+ | cytosol | 1.1.1.35 | unknown gene and (CFSAN00326_RS24495 or CFSAN00326_RS25510) | -
3-hydroxyacyl-CoA dehydrogenase (3-oxooctanoyl-CoA) | 3-Oxooctanoyl-CoA + H+ + NADH <=> (S)-3-Hydroxyoctanoyl-CoA + NAD+ | cytosol | 1.1.1.35 | unknown gene and (CFSAN00326_RS24495 or CFSAN00326_RS25510) | -
3-hydroxyacyl-CoA dehydratase (3-hydroxyoctanoyl-CoA) | (S)-3-Hydroxyoctanoyl-CoA <=> H2O + trans-Oct-2-enoyl-CoA | cytosol | 4.2.1.17 | CFSAN00326_RS25510 or CFSAN00326_RS24495 | -
3-hydroxyacyl-CoA dehydrogenase (3-oxodecanoyl-CoA) | 3-Oxodecanoyl-CoA + H+ + NADH <=> (S)-3-Hydroxydecanoyl-CoA + NAD+ | cytosol | 1.1.1.35 | (CFSAN00326_RS24495 or CFSAN00326_RS25510) and unknown gene | -
3-hydroxyacyl-CoA dehydratase (3-hydroxydecanoyl-CoA) | (S)-3-Hydroxydecanoyl-CoA <=> trans-Dec-2-enoyl-CoA + H2O | cytosol | 4.2.1.17 | CFSAN00326_RS24495 or CFSAN00326_RS25510 | -
3-hydroxyacyl-CoA dehydrogenase (3-oxododecanoyl-CoA) | 3-Oxododecanoyl-CoA + H+ + NADH <=> (S)-3-Hydroxydodecanoyl-CoA + NAD+ | cytosol | 1.1.1.35 | unknown gene and (CFSAN00326_RS25510 or CFSAN00326_RS24495) | -
3-hydroxyacyl-CoA dehydratase (3-hydroxydodecanoyl-CoA) | (S)-3-Hydroxydodecanoyl-CoA <=> trans-Dodec-2-enoyl-CoA + H2O | cytosol | 4.2.1.17 | CFSAN00326_RS24495 or CFSAN00326_RS25510 | -
3-hydroxyacyl-CoA dehydrogenase (3-oxotetradecanoyl-CoA) | 3-Oxotetradecanoyl-CoA + H+ + NADH <=> (S)-3-Hydroxytetradecanoyl-CoA + NAD+ | cytosol | 1.1.1.35 | (CFSAN00326_RS25510 or CFSAN00326_RS24495) and unknown gene | -
3-hydroxyacyl-CoA dehydratase (3-hydroxytetradecanoyl-CoA) | (S)-3-Hydroxytetradecanoyl-CoA <=> H2O + trans-Tetradec-2-enoyl-CoA | cytosol | 4.2.1.17 | CFSAN00326_RS25510 or CFSAN00326_RS24495 | -
3-hydroxyacyl-CoA dehydrogenase (3-oxohexadecanoyl-CoA) | 3-oxopalmitoyl-CoA(4-) + H+ + NADH <=> (S)-3-Hydroxyhexadecanoyl-CoA + NAD+ | cytosol | 1.1.1.35 | unknown gene and (CFSAN00326_RS24495 or CFSAN00326_RS25510) | -
3-hydroxyacyl-CoA dehydratase (3-hydroxyhexadecanoyl-CoA) | (S)-3-Hydroxyhexadecanoyl-CoA <=> H2O + trans-Hexadec-2-enoyl-CoA | cytosol | 4.2.1.17 | CFSAN00326_RS24495 or CFSAN00326_RS25510 | -
3-hydroxyadipyl-CoA dehydrogenase (NADH) | (3S)-3-Hydroxyadipyl-CoA + NAD+ => H+ + NADH + 3-Oxoadipyl-CoA | cytosol | 1.1.1.35 | unknown gene and (CFSAN00326_RS24495 or CFSAN00326_RS25510) | -

Genes: CFSAN00326_RS36350, CFSAN00326_RS28835, CFSAN00326_RS28845, CFSAN00326_RS28825, CFSAN00326_RS25560, CFSAN00326_RS43310, CFSAN00326_RS24495, CFSAN00326_RS25510, CFSAN00326_RS33245

Subsystem: Fatty acid synthesis